Gut microbiome atlas model msp_1107: Reactions with no subsystem (part 1 of 3)
Organism: [Bacteroides] sp. CAG:1060 (metagenomic species pangenome msp_1107)
426 reactions.

1. Triphosphate phosphohydrolase (rxn00106), EC 3.6.1.25, 3.6.1.1
   Phosphate + PPi => H2O + Triphosphate  (cytosol)

2. adenylate kinase (Inorganic triphosphate) (rxn10052), EC 2.7.4.3
   AMP + H+ + Triphosphate <=> ADP + PPi  (cytosol)

3. Adenosine 3',5'-bisphosphate 3'(2')-phosphohydrolase (rxn00137), EC 3.1.3.7
   H2O + Adenosine 3-5-bisphosphate => Phosphate + AMP + H+  (cytosol)

4. S-Adenosyl-L-homocysteine aminohydrolase (rxn00142), EC 3.5.4.28
   NH3 + S-Inosyl-L-homocysteine => H2O + S-Adenosyl-homocysteine + H+  (cytosol)

5. uroporphyrinogen methyltransferase (rxn09557), EC 2.1.1.107
   2 S-Adenosyl-L-methionine + UroporphyrinogenIII <=> 2 S-Adenosyl-homocysteine + 4 H+ + Sirohydrochlorin  (cytosol)

6. sirohydrochlorin ferrochelatase (rxn12221)
   Fe2+ + Sirohydrochlorin <=> 2 H+ + Siroheme  (cytosol)

7. Biomass_Bacteria
   54.613 H2O + 59.98 ATP + 0.001787 NAD + 4.5e-05 NADH + 0.000335 NADPH + 0.000112 NADP + 0.000168 CoA + 0.01128 NH3 + 0.000223 FAD + 0.000223 Pyridoxal phosphate + 0.000223 S-Adenosyl-L-methionine + 0.000279 Acetyl-CoA + 0.2557 L-Glutamate + 0.000223 Heme + 0.003008 Mn2+ + 0.5953 Glycine + 0.003008 Zn2+ + 0.4991 L-Alanine + 0.2091 GTP + 0.3334 L-Lysine + 0.2342 L-Aspartate + 0.000223 GSH + 0.00376 Sulfate + 0.2874 L-Arginine + 0.1298 CTP + 0.2557 L-Glutamine + 0.2097 L-Serine + 0.000223 TPP + 0.003008 Cu2+ + 0.1493 L-Methionine + 0.1401 UTP + 0.004512 Ca2+ + 0.05523 L-Tryptophan + 0.18 L-Phenylalanine + 0.134 L-Tyrosine + 3.1e-05 Malonyl-CoA + 9.8e-05 Succinyl-CoA + 0.08899 L-Cysteine + 0.000223 Tetrahydrofolate + 0.004512 Cl- + 0.4378 L-Leucine + 0.02481 dATP + 0.03327 Putrescine + 0.0921 L-Histidine + 0.000223 5-10-Methylenetetrahydrofolate + 0.2148 L-Proline + 0.2342 L-Asparagine + 0.003008 Co2+ + 0.4119 L-Valine + 0.2465 L-Threonine + 0.000223 10-Formyltetrahydrofolate + 0.000223 Chorismate + 0.000223 Riboflavin + 0.02561 dGTP + 0.007519 Mg + 0.006744 Spermidine + 0.2823 L-Isoleucine + 0.000223 5-Methyltetrahydrofolate + 0.02561 dCTP + 0.02481 TTP + 0.000223 Siroheme + 5.5e-05 Bactoprenyl diphosphate + 0.006767 Fe2+ + 0.006767 fe3 + 0.001345 two linked disacharide tripeptide murein units (uncrosslinked, middle of chain) + 0.000605 two disacharide linked murein units, tripeptide crosslinked tetrapeptide (A2pm->D-ala) (middle of chain) + 0.005381 two linked disacharide tetrapeptide murein units (uncrosslinked, middle of chain) + 0.005448 two disacharide linked murein units, tetrapeptide corsslinked tetrapeptide (A2pm->D-ala) (middle of chain) + 0.000673 three disacharide linked murein units (tetrapeptide crosslinked tetrapeptide (A2pm->D-ala) & tetrapeptide corsslinked tetrapeptide (A2pm->D-ala)) (middle of chain) => 59.81 ADP + 58.8062 Phosphate + 0.7498 PPi + 59.81 H+ + Biomass  (cytosol)

8. Acetyl-CoA:glycine C-acetyltransferase (rxn00273), EC 2.3.1.29
   CoA + 2-Amino-acetoacetate => Acetyl-CoA + Glycine  (cytosol)

9. Acetyl-CoA:maltose O-acetyltransferase (rxn01133), EC 2.3.1.79
   Acetyl-CoA + Maltose => CoA + Acetyl-maltose  (cytosol)

10. Acyl-CoA:beta-D-galactoside 6-acetyltransferase (rxn06190), EC 2.3.1.18
   Acetyl-CoA + beta-D-Galactoside => CoA + 6-Acetyl-beta-D-galactoside  (cytosol)

11. Acetyl-CoA:2-deoxystreptamine-antibiotic N3'-acetyltransferase (rxn06660), EC 2.3.1.81
   Acetyl-CoA + 2-Deoxystreptamine antibiotic => CoA + N3'-Acetyl-2-deoxystreptamine antibiotic  (cytosol)

12. D-glucose O-acetyltransferase (rxn08607), EC 2.3.1.79
   Acetyl-CoA + D-Glucose => CoA + 6-Acetyl-D-glucose  (cytosol)

13. Spermidine acetyltransferase (N8) (rxn09265), EC 2.3.1.57
   Acetyl-CoA + Spermidine => CoA + H+ + N8-Acetylspermidine  (cytosol)

14. Spermidine acetyltransferase (spermine) (rxn09949), EC 2.3.1.57
   2 Acetyl-CoA + Spermine => 2 CoA + 2 H+ + N1,N12-Diacetylspermine  (cytosol)

15. Glycodeoxycholate amidohydrolase (rxn03094), EC 3.5.1.24
   H2O + Glycodeoxycholate <=> Glycine + Deoxycholate  (cytosol)

16. glycine-cleavage complex (lipoamide), mitochondrial (rxn09499), EC 1.4.4.2
   Glycine + H+ + Lipoamide <=> CO2 + S-aminomethyldihydrolipoamide  (cytosol)

17. glycine-cleavage system (lipoamide) irreversible, mitochondrial (rxn09498), EC 2.1.2.10
   Tetrahydrofolate + S-aminomethyldihydrolipoamide <=> NH3 + 5-10-Methylenetetrahydrofolate + Dihydrolipoamide  (cytosol)

18. TMDSf (rxn11007), EC 2.1.1.45
   5-10-Methylenetetrahydrofolate + dUMP + FMNH2 <=> FMN + Tetrahydrofolate + dTMP  (cytosol)

19. PDH2 (rxn10951), EC 1.2.7.1
   CoA + Pyruvate + FMN + H+ => CO2 + Acetyl-CoA + FMNH2  (cytosol)

20. 5,6,7,8-Tetrahydrofolate:NAD+ oxidoreductase (rxn00685), EC 1.5.1.3
   NAD + Tetrahydrofolate => NADH + 3 H+ + Folate  (cytosol)

21. 5,6,7,8-Tetrahydrofolate:NADP+ oxidoreductase (rxn00687), EC 1.5.1.3
   NADP + Tetrahydrofolate => NADPH + 3 H+ + Folate  (cytosol)

22. Dihydrolipoamide:NAD+ oxidoreductase (rxn01241), EC 1.8.1.4
   NAD + Dihydrolipoamide <=> NADH + H+ + Lipoamide  (cytosol)

23. Taurodeoxycholate amidohydrolase (rxn03095), EC 3.5.1.24
   H2O + Taurodeoxycholate <=> Taurine + Deoxycholate  (cytosol)

24. ATP:D-fructose 6-phosphotransferase (rxn00547), EC 2.7.1.1, 2.7.1.4
   ATP + D-Fructose => ADP + D-fructose-6-phosphate  (cytosol)

25. Pyrophosphate:D-fructose-6-phosphate 1-phosphotransferase (rxn00551), EC 2.7.1.90
   PPi + D-fructose-6-phosphate => Phosphate + H+ + D-fructose-1,6-bisphosphate  (cytosol)

26. CTP:D-fructose-6-phosphate 1-phosphotransferase (rxn00554), EC 2.7.1.11
   CTP + D-fructose-6-phosphate => CDP + D-fructose-1,6-bisphosphate  (cytosol)

27. UTP:D-fructose-6-phosphate 1-phosphotransferase (rxn00556), EC 2.7.1.11
   UTP + D-fructose-6-phosphate => UDP + D-fructose-1,6-bisphosphate  (cytosol)

28. ITP:D-fructose-6-phosphate 1-phosphotransferase (rxn00557), EC 2.7.1.11
   ITP + D-fructose-6-phosphate => IDP + D-fructose-1,6-bisphosphate  (cytosol)

29. adentylate kinase (ITP) (rxn08067), EC 2.7.4.3
   AMP + ITP <=> ADP + IDP  (cytosol)

30. D-Glucose-6-phosphate ketol-isomerase (rxn00558), EC 5.3.1.9
   D-glucose-6-phosphate <=> D-fructose-6-phosphate  (cytosol)

31. D-Mannose-6-phosphate ketol-isomerase (rxn00559), EC 5.3.1.8
   D-mannose-6-phosphate <=> D-fructose-6-phosphate  (cytosol)

32. Glycerone phosphate phosphohydrolase (alkaline optimum) (rxn00743), EC 3.1.3.1
   H2O + Glycerone-phosphate => Phosphate + H+ + Glycerone  (cytosol)

33. Phenol sulfate sulfohydrolase (rxn00925), EC 3.1.6.1
   H2O + Arylsulfate => Sulfate + H+ + Phenol  (cytosol)

34. Cystathionine L-homocysteine-lyase (deaminating) (rxn00950), EC 4.4.1.8
   H2O + Cystathionine <=> NH3 + Pyruvate + Homocysteine  (cytosol)

35. rxn05938, EC 1.2.7.1
   CoA + Pyruvate + Oxidizedferredoxin => CO2 + Acetyl-CoA + H+ + Reducedferredoxin  (cytosol)

36. L-Glutamate:ferredoxin oxidoreductase (transaminating) (rxn05760), EC 1.4.7.1
   2 L-Glutamate + Oxidizedferredoxin <=> 2-Oxoglutarate + L-Glutamine + 2 H+ + Reducedferredoxin  (cytosol)

37. 4-Hydroxy-L-glutamate:2-oxoglutarate aminotransferase (rxn02339), EC 2.6.1.23, 2.6.1.1
   2-Oxoglutarate + 4-Hydroxy-L-glutamate <=> L-Glutamate + 4-Hydroxy-2-oxoglutarate  (cytosol)

38. 10-Formyltetrahydrofolate:L-glutamate ligase (ADP-forming) (rxn01210), EC 6.3.2.12, 6.3.2.17
   ATP + L-Glutamate + 10-Formyltetrahydrofolate => ADP + Phosphate + H+ + 10-Formyl-THF-L-glutamate  (cytosol)

39. 10-Formyltetrahydrofolyl L-glutamate:L-glutamate gamma-ligase (rxn06882), EC 6.3.2.17
   ATP + L-Glutamate + 10-Formyl-THF-L-glutamate => ADP + Phosphate + H+ + 10-Formyl-THF-polyglutamate  (cytosol)

40. 2-oxoglutarate synthase (rev) (rxn05939), EC 1.2.7.3
   CO2 + H+ + Succinyl-CoA + Reducedferredoxin <=> CoA + 2-Oxoglutarate + Oxidizedferredoxin  (cytosol)

41. rxn11732, EC 1.1.1.95
   NADH + 2-Oxoglutarate + H+ => NAD + 2-Hydroxyglutarate  (cytosol)

42. Ferredoxin:NADP+ oxidoreductase (rxn05937), EC 1.18.1.2
   NADP + H+ + Reducedferredoxin <=> NADPH + Oxidizedferredoxin  (cytosol)

43. 2-oxobutanoate:ferredoxin 2-oxidoreductase (CoA-propionylating) (rxn05940), EC 1.2.7.1, 1.2.7.2
   CoA + 2-Oxobutyrate + Oxidizedferredoxin <=> CO2 + H+ + Propionyl-CoA + Reducedferredoxin  (cytosol)

44. 3-(indol-3-yl)pyruvate:ferredoxin oxidoreductase (rxn07193), EC 1.2.7.8
   CO2 + H+ + S-2-(Indol-3-yl)acetyl-CoA + Reducedferredoxin => CoA + Indolepyruvate + Oxidizedferredoxin  (cytosol)

45. Hypothetical enzyme (rxn13147)
   H2O + Pyruvate + Glyceraldehyde3-phosphate => Phosphate + CO2 + 1-Deoxy-D-xylulose  (cytosol)

46. thiazole synthesis from xylulose (rxn10816)
   L-Tyrosine + L-Cysteine + 1-Deoxy-D-xylulose => H2O + CO2 + NH3 + Pyruvate + 2 H+ + 4-Methyl-5--2-hydroxyethyl-thiazole + 4-Hydroxy-benzylalcohol  (cytosol)

47. rxn90005, EC 2.7.1.40
   Pyruvate + TTP <=> Phosphoenolpyruvate + dTDP  (cytosol)

48. UTP:pyruvate O2-phosphotransferase (rxn00460), EC 2.7.1.40
   UDP + Phosphoenolpyruvate => Pyruvate + UTP  (cytosol)

49. UTP:Sedoheptulose 7-phosphate 1-phosphotransferase (rxn01347), EC 2.7.1.11
   UTP + Sedoheptulose7-phosphate => UDP + Sedoheptulose 1,7-bisphosphate  (cytosol)

50. 4-hydroxy-benzyl-alcohol dehydrogenase (rxn12239)
   NAD + 4-Hydroxy-benzylalcohol <=> NADH + H+ + p-Hydroxybenzaldehyde  (cytosol)

51. S-(5-deoxy-D-ribos-5-yl)-L-homocysteine homocysteine-lyase (rxn00955), EC 4.4.1.21
   H2O + S-Ribosylhomocysteine => D-Ribose + Homocysteine  (cytosol)

52. N-D-ribosylpurine ribohydrolase (rxn01683), EC 3.2.2.1
   H2O + Nebularine <=> D-Ribose + Purine  (cytosol)

53. Purine nucleoside:orthophosphate ribosyltransferase (rxn01684), EC 2.4.2.1
   Phosphate + H+ + Nebularine <=> Purine + Ribose 1-phosphate  (cytosol)

54. alpha-D-Glucosiduronate glucuronohydrolase (rxn01078), EC 3.2.1.139
   H2O + alpha-D-Glucuronoside => Alcohol + Glucuronate  (cytosol)

55. thiol-containing-reductant:hydroperoxide oxidoreductase (rxn12013), EC 1.11.1.15
   H2O + Alcohol + R-S-S-R => 2 RSH + ROOH  (cytosol)

56. thiol-containing-reductant:hydroperoxide oxidoreductase (rxn07199), EC 1.11.1.15
   2 RSH + ROOH <=> H2O + ROH + R-S-S-R  (cytosol)

57. Bilirubin beta-diglucuronide glucuronosohydrolase (rxn11641), EC 1.-.-.-, 3.2.1.31
   2 H2O + 6 H+ + Bilirubin-bisglucuronoside + Donor <=> 2 Glucuronate + D-Urobilinogen + Oxidized donor  (cytosol)

58. Lactose 6-phosphate galactohydrolase (rxn01228), EC 3.2.1.23
   H2O + Lactose-6-phosphate => Phosphate + H+ + LACT  (cytosol)

59. Lactose galactohydrolase (rxn00816), EC 3.2.1.108, 3.2.1.23
   H2O + LACT => D-Glucose + Galactose  (cytosol)

60. Amylomaltase (maltohexaose) (rxn08129), EC 2.4.1.25
   Maltose + Maltohexaose <=> D-Glucose + Maltoheptaose  (cytosol)

61. Glucokinase (rxn09502), EC 2.7.1.2
   ATP + D-Glucose => ADP + beta-D-Glucose 6-phosphate  (cytosol)

62. beta-glucosidase (methyl-alpha-D-glucoside) (rxn09978), EC 3.2.1.21
   H2O + alpha-Methyl-D-glucoside <=> D-Glucose + Methanol  (cytosol)

63. beta-glucosidase (rxn09979), EC 3.2.1.21
   H2O + beta-Methylglucoside <=> D-Glucose + Methanol  (cytosol)

64. Hydorogen-peroxide:hydrogen-peroxide oxidoreductase (rxn00427), EC 1.11.1.6, 1.11.1.7
   H2O2 + Methanol => 2 H2O + Formaldehyde  (cytosol)

65. Protein-L-glutamate-O4-methyl-ester acylhydrolase (rxn06196), EC 3.1.1.61
   H2O + Protein glutamate methyl ester <=> H+ + Methanol + Protein glutamate  (cytosol)

66. S-Adenosyl-L-methionine:protein-L-glutamate O-methyltransferase (rxn06195), EC 2.1.1.80
   S-Adenosyl-L-methionine + Protein glutamate => S-Adenosyl-homocysteine + Protein glutamate methyl ester  (cytosol)

67. aldose-1-epimerase (rxn08582), EC 5.1.3.3
   beta D-Galactose <=> Galactose  (cytosol)

68. N-Acyl-O-acetylneuraminate O-acetylesterase (rxn01321), EC 3.1.1.53
   H2O + N-Acetyl-O-acetylneuraminate => Acetate + H+ + Neu5Ac  (cytosol)

69. CTP:Sedoheptulose 7-phosphate 1-phosphotransferase (rxn01346), EC 2.7.1.11
   CTP + Sedoheptulose7-phosphate => CDP + Sedoheptulose 1,7-bisphosphate  (cytosol)

70. ITP:Sedoheptulose 7-phosphate 1-phosphotransferase (rxn01348), EC 2.7.1.11
   ITP + Sedoheptulose7-phosphate => IDP + Sedoheptulose 1,7-bisphosphate  (cytosol)

71. Pyrimidine-5'-nucleotide phosphoribo(deoxyribo)hydrolase (rxn01562), EC 3.2.2.10
   H2O + Pyrimidine 5'-nucleotide => 3 H+ + ribose-5-phosphate + Pyrimidine  (cytosol)

72. D-Sedoheptulose-7-phosphate:thiamin diphosphate (rxn04678), EC 2.2.1.1
   TPP + Sedoheptulose7-phosphate <=> ribose-5-phosphate + 2-(1,2-Dihydroxyethyl)-TPP  (cytosol)

73. D-xylulose-5-phosphate:thiamin diphosphate (rxn04676), EC 2.2.1.1, 2.2.1.3
   TPP + D-Xylulose5-phosphate <=> Glyceraldehyde3-phosphate + 2-(1,2-Dihydroxyethyl)-TPP  (cytosol)

74. Shikimate:NADP+ 5-oxidoreductase (rxn01741), EC 1.1.1.25
   NADPH + H+ + 5-Dehydroshikimate => NADP + Shikimate  (cytosol)

75. 5alpha-cholestan-3-one:NADP+ delta7-oxidoreductase (rxn01901), EC 1.3.1.22
   NADPH + H+ + Cholestenone => NADP + 5alpha-Cholestan-3-one  (cytosol)

76. 2-Acyl-sn-glycero-3-phosphocholine acylhydrolase (rxn01982), EC 3.1.1.5
   H2O + 3-Lysolecithin => Carboxylic acid + H+ + Glycerophosphocholine  (cytosol)

77. D-O-Phosphoserine phosphohydrolase (rxn02046), EC 3.1.3.3
   H2O + D-O-Phosphoserine => Phosphate + H+ + D-Serine  (cytosol)

78. 2-Propyn-1-al:NAD+ oxidoreductase (rxn02106), EC 1.2.1.3
   H2O + NAD + 2-Propyn-1-al => NADH + 2 H+ + Propynoate  (cytosol)

79. dTDPglucose 4-epimerase (rxn02138), EC 5.1.3.2
   dTDPglucose <=> dTDP-galactose  (cytosol)

80. 3'-Ribonucleotide phosphohydrolase (rxn02195), EC 3.1.3.6
   H2O + 3'-Ribonucleotide => Phosphate + H+ + Ribonucleoside  (cytosol)

81. Nucleoside-2',3'-cyclic-phosphate 3'-nucleotidohydrolase (rxn02454), EC 3.1.4.16
   H2O + 2',3'-Cyclic nucleotide => Nucleoside 3'-phosphate  (cytosol)

82. Galactosylglycerol galactohydrolase (rxn02581), EC 3.2.1.23
   H2O + Galactosylglycerol => Glycerol + Galactose  (cytosol)

83. Digalactosylceramide galactohydrolase (rxn02822), EC 3.2.1.22
   H2O + Digalactosylceramide => Galactose + Cerebroside  (cytosol)

84. L-Glutaminyl-peptide gamma-gluramyltransferase (cyclizing) (rxn02849), EC 2.3.2.5
   H+ + L-Glutaminyl-peptide => NH3 + 5-Oxoprolyl-peptide  (cytosol)

85. N-Acetylmuramoyl-Ala amidohydrolase (rxn02875), EC 3.5.1.28
   H2O + N-Acetylmuramoyl-Ala <=> L-Alanine + N-Acetyl-D-muramoate  (cytosol)

86. N-Acetylmuramoyl-Ala amidohydrolase (rxn14346), EC 3.5.1.28
   H2O + N-Acetylmuramoyl-Ala <=> L-Alanine + N-Acetylmuramate  (cytosol)

87. Geranylgeranyl diphosphate:sn-glyceryl phosphate (rxn02903), EC 2.5.1.41
   Geranylgeranyl diphosphate + sn-Glyceryl phosphate <=> PPi + sn-3-O-(Geranylgeranyl)glycerol 1-phosphate  (cytosol)

88. Trihexosylceramide N-acetylhexosaminohydrolase (rxn02922), EC 3.2.1.52
   H2O + Globoside => N-Acetyl-D-chondrosamine + Trihexosylceramide  (cytosol)

89. 3-Phospho-D-erythronate hydro-lyase (rxn02936), EC 4.2.1.11
   3-Phospho-D-erythronate <=> H2O + Phosphoenol-4-deoxy-3-tetrulosonate  (cytosol)

90. 1-(1-Alkenyl)-sn-glycero-3-phosphocholine acylhydrolase (rxn03102), EC 3.1.1.5
   H2O + 1-Alkenylglycerophosphocholine => H+ + Glycerophosphocholine + Alkenate  (cytosol)

91. ATP:L-methione S-adenosyltransferase (rxn03264), EC 2.5.1.6
   H2O + ATP + Selenomethionine <=> Phosphate + PPi + Se-Adenosylselenomethionine  (cytosol)

92. dTDP-6-deoxy-L-mannose:NADP+ 4-oxidoreductase (rxn03269), EC 1.1.1.133
   NADPH + H+ + GDP-4-oxo-L-rhamnose => NADP + GDP-L-rhamnose  (cytosol)

93. rxn03282, EC 1.1.1.1
   NAD + 5beta-Cholestane-3alpha,7alpha,26-triol <=> NADH + H+ + 3alpha,7alpha-Dihydroxy-5beta-cholestan-26-al  (cytosol)

94. 3alpha,7alpha-Dihydroxy-5beta-cholestan-26-al:NAD+ oxidoreductase (rxn03106), EC 1.2.1.3
   H2O + NAD + 3alpha,7alpha-Dihydroxy-5beta-cholestan-26-al => NADH + 2 H+ + 3alpha,7alpha-Dihydroxy-5beta-cholestanate  (cytosol)

95. Bilirubin beta-diglucuronide glucuronosohydrolase (rxn03387), EC 3.2.1.31
   2 H2O + 4 H+ + Bilirubin-bisglucuronoside => 2 Glucuronate + D-Urobilinogen  (cytosol)

96. Undecaprenyl-diphospho-N-acetylmuramoyl-(N-acetylglucosamine)- (rxn03409), EC 6.3.1.2
   ATP + NH3 + Undecaprenyl-diphospho-N-acetylmuramoyl--N-acetylglucosamine-L-ala-D-glu-meso-2-6-diaminopimeloyl-D-ala-D-ala => ADP + Phosphate + H+ + Undecaprenyl-diphospho-N-acetylmuramoyl-(N-acetylglucosamine)-L-alanyl-D-glutaminyl-meso-2,6-diaminopimeloyl-D-alanyl-D-alanine  (cytosol)

97. Gal-beta1->3GalNAc-beta1->4Gal-beta1->4Glc-beta1->1'Cer (rxn03462), EC 3.2.1.23
   H2O + GA1 => Galactose + GA2  (cytosol)

98. beta-D-Galactosyl-1,4-beta-D-glucosylceramide (rxn02495), EC 3.2.1.52
   H2O + GA2 => N-Acetyl-D-chondrosamine + LacCer  (cytosol)

99. rxn03548, EC 1.1.1.1
   trans-3-Chloro-2-propene-1-ol => 2 H+ + 3-Chloroallyl aldehyde  (cytosol)

100. ADPglucose:sn-glycerol-3-phosphate 2-beta-D-glucosyltransferase (rxn03553), EC 1.2.1.3
   H2O + 3-Chloroallyl aldehyde => 3 H+ + cis-3-Chloroacrylic acid  (cytosol)

101. rxn03549, EC 1.1.1.1
   cis-3-Chloro-2-propene-1-ol => 2 H+ + 3-Chloroallyl aldehyde  (cytosol)

102. 2-Hydroxy-5-methyl-cis,cis-muconic semialdehyde formylhydrolase (rxn03608), EC 3.7.1.9
   H2O + 2-Hydroxy-5-methyl-cis,cis-muconic semialdehyde => Formate + H+ + 2-Oxohex-trans-4-enoate  (cytosol)

103. Formyl-L-methionyl peptide amidohydrolase (rxn06947), EC 3.5.1.88
   H2O + Formyl-L-methionyl peptide <=> Formate + H+ + Methionyl peptide  (cytosol)

104. trans-hexaprenyltranstransferase (rxn03891), EC 2.5.1.30
   Isopentenyldiphosphate + all-trans-Hexaprenyl diphosphate => PPi + all-trans-Heptaprenyl diphosphate  (cytosol)

105. rxn12008, EC 2.5.1.-
   Isopentenyldiphosphate + all-trans-Heptaprenyl diphosphate => PPi + Farnesylfarnesylgeraniol  (cytosol)

106. (E)-octaprenyl-diphosphate:isopentenyl-diphosphate (rxn05028), EC 2.5.1.11
   Isopentenyldiphosphate + Farnesylfarnesylgeraniol => PPi + Solanesyl diphosphate  (cytosol)

107. (E)-nonaprenyl-diphosphate:isopentenyl-diphosphatenonaprenyltranstransferase (rxn14012), EC 2.5.1.-
   Isopentenyldiphosphate + Solanesyl diphosphate => PPi + all trans Decaprenyl diphosphate  (cytosol)

108. di-trans,poly-cis-decaprenyl-diphosphate:isopentenyl-diphosphate (rxn05030), EC 2.5.1.31
   Isopentenyldiphosphate + all trans Decaprenyl diphosphate => PPi + Bactoprenyl diphosphate  (cytosol)

109. murein polymerizing transglycosylase 2 (three linked units) (rxn08958)
   Undecaprenyl-diphospho-N-acetylmuramoyl--N-acetylglucosamine-L-ala-D-glu-meso-2-6-diaminopimeloyl-D-ala-D-ala + two linked disacharide pentapeptide murein units (uncrosslinked, middle of chain) <=> Bactoprenyl diphosphate + three linked disacharide pentapeptide murein units (uncrosslinked, middle of chain)  (cytosol)

110. murein crosslinking transpeptidase 1A:(A2pm->D-ala) (periplasm) (rxn08889)
   three linked disacharide pentapeptide murein units (uncrosslinked, middle of chain) <=> 2 D-Alanine + three disacharide linked murein units (pentapeptide crosslinked tetrapeptide (A2pm->D-ala) tetrapeptide corsslinked tetrapeptide (A2pm->D-ala)) (middle of chain)  (cytosol)

111. murein D,D-carboxypeptidase (murein5px4p) (periplasm) (rxn08890), EC 3.4.16.4
   H2O + two disacharide linked murein units, pentapeptide crosslinked tetrapeptide (A2pm->D-ala) (middle of chain) <=> D-Alanine + two disacharide linked murein units, tetrapeptide corsslinked tetrapeptide (A2pm->D-ala) (middle of chain)  (cytosol)

112. murein D,D-carboxypeptidase (murein5px4px4p) (periplasm) (rxn08891), EC 3.4.16.4
   H2O + three disacharide linked murein units (pentapeptide crosslinked tetrapeptide (A2pm->D-ala) tetrapeptide corsslinked tetrapeptide (A2pm->D-ala)) (middle of chain) <=> D-Alanine + three disacharide linked murein units (tetrapeptide crosslinked tetrapeptide (A2pm->D-ala) & tetrapeptide corsslinked tetrapeptide (A2pm->D-ala)) (middle of chain)  (cytosol)

113. murein D,D-carboxypeptidase (murein5p5p) (periplasm) (rxn08892), EC 3.4.16.4
   H2O + two linked disacharide pentapeptide murein units (uncrosslinked, middle of chain) <=> D-Alanine + two linked disacharide pentapeptide and tetrapeptide murein units (uncrosslinked, middle of chain)  (cytosol)

114. murein D,D-carboxypeptidase (murein5p4p) (periplasm) (rxn08893), EC 3.4.16.4
   H2O + two linked disacharide pentapeptide and tetrapeptide murein units (uncrosslinked, middle of chain) <=> D-Alanine + two linked disacharide tetrapeptide murein units (uncrosslinked, middle of chain)  (cytosol)

115. murein D,D-carboxypeptidase (murein5p3p) (periplasm) (rxn08894), EC 3.4.16.4
   H2O + two linked disacharide pentapeptide and tripeptide murein units (uncrosslinked, middle of chain) <=> D-Alanine + two linked disacharide tetrapeptide and tripeptide murein units (uncrosslinked, middle of chain)  (cytosol)

116. murein L,D-carboxypeptidase (murein4p4p) (periplasm) (rxn08927), EC 3.4.17.13
   H2O + two linked disacharide tetrapeptide murein units (uncrosslinked, middle of chain) <=> D-Alanine + two linked disacharide tetrapeptide and tripeptide murein units (uncrosslinked, middle of chain)  (cytosol)

117. murein L,D-carboxypeptidase (murein4p3p) (periplasm) (rxn08929), EC 3.4.17.13
   H2O + two linked disacharide tetrapeptide and tripeptide murein units (uncrosslinked, middle of chain) <=> D-Alanine + two linked disacharide tripeptide murein units (uncrosslinked, middle of chain)  (cytosol)

118. murein D,D-endopeptidase (murein5px4p) (periplasm) (rxn08897)
   H2O + two disacharide linked murein units, pentapeptide crosslinked tetrapeptide (A2pm->D-ala) (middle of chain) <=> two linked disacharide pentapeptide and tetrapeptide murein units (uncrosslinked, middle of chain)  (cytosol)

119. rxn04866, EC 1.1.1.271
   NADPH + H+ + GDP-4-keto-6-L-deoxygalactose => NADP + GDP-L-fucose  (cytosol)

120. L-aspartate:NAD+ oxidoreductase (deaminating) (rxn04952), EC 1.4.1.21
   NADH + NH3 + Oxaloacetate + H+ => H2O + NAD + L-Aspartate  (cytosol)

121. L-aspartate:NADP+ oxidoreductase (deaminating) (rxn04953), EC 1.4.1.21
   NADPH + NH3 + Oxaloacetate + H+ => H2O + NADP + L-Aspartate  (cytosol)

122. 5'-ribonucleotide phosphohydrolase (rxn05050), EC 3.1.3.5
   H2O + 5'-Ribonucleotide => Phosphate + H+ + Ribonucleoside  (cytosol)

123. FACOAL140(ISO) (rxn05247), EC 6.2.1.3
   ATP + CoA + H+ + fa1 => PPi + AMP + fa1coa  (cytosol)

124. G3POA_BS (rxn05269), EC 2.3.1.15
   Glycerol-3-phosphate + 0.1 Palmitoyl-CoA + 0.03 strcoa + 0.03 Myristoyl-CoA + 0.07 fa11coa + 0.17 fa12coa + 0.01 fa1coa + 0.2 fa3coa + 0.34 fa4coa + 0.05 fa6coa <=> CoA + 0.01 1ag3p_BS  (cytosol)

125. glycerol-3-phosphate O-acyltransferase (rxn10410), EC 2.3.1.15
   Glycerol-3-phosphate + 0.1 Palmitoyl-CoA + 0.03 strcoa + 0.03 Myristoyl-CoA + 0.07 Iso-C17:0 CoA + 0.17 Anteiso-C17:0 CoA + 0.01 Iso-C14:0 CoA + 0.2 Iso-C15:0 CoA + 0.34 Anteiso-C15:0 CoA + 0.05 Iso-C16:0 CoA <=> CoA + 0.01 1ag3p_BS  (cytosol)

126. isotetradecanoyl-glycerol-3-phosphate O-acyltransferase (rxn10207), EC 2.3.1.15
   Glycerol-3-phosphate + fa1coa => CoA + 1-isotetradecanoyl-sn-glycerol 3-phosphate  (cytosol)

127. isotetradecanoyl-1-acylglycerol-3-phosphate O-acyltransferase (rxn10216), EC 2.3.1.51
   fa1coa + 1-isotetradecanoyl-sn-glycerol 3-phosphate => CoA + 1,2-diisotetradecanoyl-sn-glycerol 3-phosphate  (cytosol)

128. isotetradecanoyl-phosphatidate cytidylyltransferase (rxn10222), EC 2.7.7.41
   CTP + 1,2-diisotetradecanoyl-sn-glycerol 3-phosphate <=> PPi + CDP-1,2-diisotetradecanoylglycerol  (cytosol)

129. isotetradecanoyl-CDPdiacylglycerol-serine O-phosphatidyltransferase (rxn10228), EC 2.7.8.8
   L-Serine + CDP-1,2-diisotetradecanoylglycerol => CMP + H+ + Diisotetradecanoylphosphatidylserine  (cytosol)

130. FACOAL150(anteiso) (rxn05248), EC 6.2.1.3
   ATP + CoA + H+ + fa4 => PPi + AMP + fa4coa  (cytosol)

131. anteisopentadecanoyl-glycerol-3-phosphate O-acyltransferase (rxn10209), EC 2.3.1.15
   Glycerol-3-phosphate + fa4coa => CoA + 1-anteisopentadecanoyl-sn-glycerol 3-phosphate  (cytosol)

132. anteisopentadecanoyl-1-acylglycerol-3-phosphate O-acyltransferase (rxn10218), EC 2.3.1.51
   fa4coa + 1-anteisopentadecanoyl-sn-glycerol 3-phosphate => CoA + 1,2-dianteisopentadecanoyl-sn-glycerol 3-phosphate  (cytosol)

133. anteisopentadecanoyl-phosphatidate cytidylyltransferase (rxn10224), EC 2.7.7.41
   CTP + 1,2-dianteisopentadecanoyl-sn-glycerol 3-phosphate <=> PPi + CDP-1,2-dianteisopentadecanoylglycerol  (cytosol)

134. anteisopentadecanoyl-CDPdiacylglycerol-serine O-phosphatidyltransferase (rxn10230), EC 2.7.8.8
   L-Serine + CDP-1,2-dianteisopentadecanoylglycerol => CMP + H+ + Dianteisopentadecanoylphosphatidylserine  (cytosol)

135. FACOAL150(ISO) (rxn05249), EC 6.2.1.3
   ATP + CoA + H+ + fa3 => PPi + AMP + fa3coa  (cytosol)

136. isopentadecanoyl-glycerol-3-phosphate O-acyltransferase (rxn10208), EC 2.3.1.15
   Glycerol-3-phosphate + fa3coa => CoA + 1-isopentadecanoyl-sn-glycerol 3-phosphate  (cytosol)

137. isopentadecanoyl-1-acylglycerol-3-phosphate O-acyltransferase (rxn10217), EC 2.3.1.51
   fa3coa + 1-isopentadecanoyl-sn-glycerol 3-phosphate => CoA + 1,2-diisopentadecanoyl-sn-glycerol 3-phosphate  (cytosol)

138. isopentadecanoyl-phosphatidate cytidylyltransferase (rxn10223), EC 2.7.7.41
   CTP + 1,2-diisopentadecanoyl-sn-glycerol 3-phosphate <=> PPi + CDP-1,2-diisopentadecanoylglycerol  (cytosol)

139. isopentadecanoyl-CDPdiacylglycerol-serine O-phosphatidyltransferase (rxn10229), EC 2.7.8.8
   L-Serine + CDP-1,2-diisopentadecanoylglycerol => CMP + H+ + Diisopentadecanoylphosphatidylserine  (cytosol)

140. FACOAL160(ISO) (rxn05250), EC 6.2.1.3
   ATP + CoA + H+ + fa6 => PPi + AMP + fa6coa  (cytosol)

141. isohexadecanoyl-glycerol-3-phosphate O-acyltransferase (rxn10210), EC 2.3.1.15
   Glycerol-3-phosphate + fa6coa => CoA + 1-isohexadecanoyl-sn-glycerol 3-phosphate  (cytosol)

142. isohexadecanoyl-1-acylglycerol-3-phosphate O-acyltransferase (rxn10219), EC 2.3.1.51
   fa6coa + 1-isohexadecanoyl-sn-glycerol 3-phosphate => CoA + 1,2-diisohexadecanoyl-sn-glycerol 3-phosphate  (cytosol)

143. isohexadecanoyl-phosphatidate cytidylyltransferase (rxn10225), EC 2.7.7.41
   CTP + 1,2-diisohexadecanoyl-sn-glycerol 3-phosphate <=> PPi + CDP-1,2-diisohexadecanoylglycerol  (cytosol)

144. isohexadecanoyl-CDPdiacylglycerol-serine O-phosphatidyltransferase (rxn10231), EC 2.7.8.8
   L-Serine + CDP-1,2-diisohexadecanoylglycerol => CMP + H+ + Diisohexadecanoylphosphatidylserine  (cytosol)

145. FACOAL170(anteiso) (rxn05251), EC 6.2.1.3
   ATP + CoA + H+ + fa12 => PPi + AMP + fa12coa  (cytosol)

146. anteisoheptadecanoyl-glycerol-3-phosphate O-acyltransferase (rxn10206), EC 2.3.1.15
   Glycerol-3-phosphate + fa12coa => CoA + 1-anteisoheptadecanoyl-sn-glycerol 3-phosphate  (cytosol)